A KEGG organism pathway
Organism: Yersinia pestis El Dorado (Prokaryotes > Bacteria > Enterobacteria > Yersinia)
The steps and any description are KEGG's general ones. This genome's genes are matched to them by orthology.

Interactions and regulation (reference wiring, genes placed by orthology):
- C18G peptide activates CH46_3492 [phoQ].
- CH46_3492 [phoQ] activates phoP.
- phoP induces expression of CH46_3377 [pagP], CH46_2683 [arnB], arnC, CH46_2685 [arnA], CH46_2686 [arnD], CH46_2687 [arnT], CH46_2688 [arnE] and CH46_2689 [arnF].
- prtA inhibits LL-37.
- CH46_1580 [basS] activates CH46_1581 [basR].
- CH46_1581 [basR] induces expression of CH46_2683 [arnB], arnC, CH46_2685 [arnA], CH46_2686 [arnD], CH46_2687 [arnT], CH46_2688 [arnE], CH46_2689 [arnF] and CH46_2730 [eptA].
- CH46_2751 [sapA] binds sapB.
- CH46_2748 [sapD] binds sapB.
- sapF binds sapC.
- CH46_4076 [cutF] activates cpxA.
- cpxA activates cpxR.
- cpxR induces expression of CH46_4123 [amiABC]/CH46_544 [amiABC], CH46_2706 [ldtA_B_C_E], CH46_1708 [degP], CH46_897 [dsbA] and ppiA.
- acrA/CH46_1607 [acrA]/CH46_4145 [acrA] binds CH46_1608 [acrB]/CH46_1967 [acrB]/CH46_4144 [acrB].
- The complex of acrA/CH46_1607 [acrA]/CH46_4145 [acrA] + CH46_1608 [acrB]/CH46_1967 [acrB]/CH46_4144 [acrB] binds CH46_255 [tolC]/CH46_301 [tolC].
- lpxA activates KDO2-lipid A.

Genes:
- CH46_3492: HAMP domain protein [K07637; EC 2.7.13.3]
- phoP (CH46_3491): alkaline phosphatase synthesis transcriptional regulatory protein phoP [K07660]
- CH46_1041: hypothetical protein [K12975; EC 2.7.8.42]
- CH46_3377: antimicrobial peptide resistance and lipid A acylation PagP family protein [K12973; EC 2.3.1.251]
- CH46_2683: beta-eliminating lyase family protein [K07806; EC 2.6.1.87]
- arnC (CH46_2684): undecaprenyl-phosphate 4-deoxy-4-formamido-L-arabinose transferase [K10012; EC 2.4.2.53]
- CH46_2685: 3-beta hydroxysteroid dehydrogenase/isomerase family protein [K10011; EC 2.1.2.13, 1.1.1.305]
- CH46_2686: polysaccharide deacetylase family protein [K13014; EC 3.5.1.-]
- CH46_2687: dolichyl-phosphate-mannose-mannosyltransferase family protein [K07264; EC 2.4.2.43]
- CH46_2688: small Multidrug Resistance family protein [K12962]
- CH46_2689: eamA-like transporter family protein [K12963]
- CH46_1580: HAMP domain protein [K07643; EC 2.7.13.3]
- CH46_1581: hypothetical protein [K07771]
- CH46_2730: hypothetical protein [K03760; EC 2.7.8.43]
- CH46_2751: bacterial extracellular solute-binding s, 5 Middle family protein [K19226]
- sapB (CH46_2750): peptide transport system permease protein sapB [K19227]
- sapC (CH46_2749): peptide transport system permease protein sapC [K19228]
- CH46_2748: hypothetical protein [K19229]
- sapF (CH46_2747): peptide transport system ATP-binding protein SapF [K19230]
- prtA (CH46_1084): secreted protease A [K01406; EC 3.4.24.40]
- CH46_4076: hypothetical protein [K06079]
- cpxA (CH46_842): sensor protein CpxA [K07640; EC 2.7.13.3]
- cpxR (CH46_841): transcriptional regulatory protein CpxR [K07662]
- CH46_4123: N-acetylmuramoyl-L-alanine amidase family protein [K01448; EC 3.5.1.28]
- CH46_544: N-acetylmuramoyl-L-alanine amidase family protein [K01448; EC 3.5.1.28]
- CH46_2706: L,D-transpeptidase catalytic domain protein [K19236]
- CH46_1708: peptidase Do family protein [K04771; EC 3.4.21.107]
- CH46_897: DSBA-like thioredoxin domain protein [K03673; EC 1.8.4.15]
- ppiA (CH46_746): peptidyl-prolyl cis-trans isomerase A [K03767; EC 5.2.1.8]
- CH46_1607: efflux transporter, RND family, MFP subunit [K03585]
- acrA (CH46_1968): acriflavine resistance protein A [K03585]
- CH46_4145: efflux transporter, RND family, MFP subunit [K03585]
- CH46_1608: RND transporter, hydrophobe/amphiphile efflux-1 family protein [K18138]
- CH46_1967: RND transporter, hydrophobe/amphiphile efflux-1 family protein [K18138]
- CH46_4144: RND transporter, hydrophobe/amphiphile efflux-1 family protein [K18138]
- CH46_255: type I secretion outer membrane, TolC family protein [K12340]
- CH46_301: outer membrane efflux family protein [K12340]
- lpxA (CH46_4088): acyl-[acyl-carrier-protein]-UDP-N-acetylglucosamine O-acyltransferase [K00677; EC 2.3.1.129]

Name of this pathway: Cationic antimicrobial peptide (CAMP) resistance - Yersinia pestis El Dorado
KEGG pathway ypl01503
Class: Human Diseases > Drug resistance: antimicrobial

Cationic antimicrobial peptides (CAMPs) play an important role in host defense against microbial infection and are key components of the innate immune response. These are found among all classes of life ranging from prokaryotes to humans. In addition to the natural peptides, thousands of synthetic variants have been produced. CAMPs weaken the integrity of the bacterial inner and outer membranes and subsequently kill bacterial cells. On the other hand, bacteria have developed a number of mechanisms against CAMPs. These resistance mechanisms include decreased affinity to CAMPs by substitution of anionic cell surface constituents with cationic molecules; biosynthesis and crosslinking of cell envelope components; external trapping mechanisms that bind or neutralize the CAMPs by direct secretion of proteins, or the release of CAMPs binding molecules from the host cell surface; membrane efflux pumps; and production of peptidases.
